# C5-Branched dibasic acid metabolism - Sinorhizobium meliloti BL225C
KEGG pathway smq00660
Organism: Sinorhizobium meliloti BL225C (Prokaryotes > Bacteria > Alphaproteobacteria > Sinorhizobium)
Projected from a reference pathway through KEGG orthologs, so not all of it need apply to this organism.
Only part of this genome's gene assignments is listed here.
Class: Metabolism > Carbohydrate metabolism

[Reactions]
(R)-2-Methylmalate <=> 2-Methylmaleate. (R)-2-Methylmalate <=> 2-Methylmaleate + H2O (R03896, EC 4.2.1.35). Catalysed by 3-isopropylmalate/(R)-2-methylmalate dehydratase large subunit: SinmeB_2976.
2-Methylmaleate <=> D-erythro-3-Methylmalate. 2-Methylmaleate + H2O <=> D-erythro-3-Methylmalate (R03898, EC 4.2.1.35). Catalysed by 3-isopropylmalate/(R)-2-methylmalate dehydratase large subunit: SinmeB_2976.
Pyruvate => Parapyruvate. Parapyruvate <=> 2 Pyruvate (R00008, EC 4.1.3.17). Catalysed by 4-hydroxy-4-methyl-2-oxoglutarate aldolase: SinmeB_1514.
Pyruvate => (S)-2-Acetolactate. (S)-2-Acetolactate + CO2 <=> 2 Pyruvate (R00226, EC 2.2.1.6). Catalysed by acetolactate synthase I/II/III large subunit: SinmeB_1935.
